A KEGG organism pathway
Organism: Chlamydia trachomatis A/7249 (Prokaryotes > Bacteria > Chlamydiota > Chlamydia)
Genes are placed on KEGG's reference pathway by orthology. The organism may not use every step.

[Genes]
A7249_00851: DNA mismatch repair protein MutS [K03555]
A7249_00615: DNA mismatch repair protein [K03572]
A7249_00651: DNA-dependent helicase II [K03657; EC 5.6.2.4]
A7249_00349: exodeoxyribonuclease VII large subunit [K03601; EC 3.1.11.6]
A7249_00350: exodeoxyribonuclease VII small subunit [K03602; EC 3.1.11.6]
A7249_00479: ssDNA exonuclease RecJ [K07462; EC 3.1.-.-]
A7249_00046: single-stranded DNA-binding protein [K03111]
A7249_00585: DNA polymerase III subunit alpha [K02337; EC 2.7.7.7]
A7249_00079: DNA polymerase III subunit beta [K02338; EC 2.7.7.7]
A7249_00199: DNA polymerase III subunit delta' [K02343; EC 2.7.7.7]
A7249_00355: DNA polymerase III subunits gamma and tau [K02343; EC 2.7.7.7]
A7249_00049: hypothetical protein [K02340; EC 2.7.7.7]
A7249_00277: DNA polymerase III subunit epsilon [K02342; EC 2.7.7.7]
A7249_00575: DNA polymerase III subunit epsilon [K02342; EC 2.7.7.7]
A7249_00151: NAD-dependent DNA ligase LigA [K01972; EC 6.5.1.2]

This pathway is Mismatch repair - Chlamydia trachomatis A/7249.
KEGG pathway ctrz03430
Class: Genetic Information Processing > Replication and repair
